Pathway: Sulfur cycle - Xanthomonas axonopodis Xac29-1
KEGG pathway xao01320
Organism: Xanthomonas axonopodis Xac29-1 (Prokaryotes > Bacteria > other Gammaproteobacteria > Xanthomonas)
The steps and any description are KEGG's general ones. This genome's genes are matched to them by orthology.
Only part of this genome's gene assignments is listed here.
Class: Pathway map

## Assimilatory sulfate reduction, sulfate => H2S (module M00176, complete in this genome)
(1) Sulfate => Adenylyl sulfate. ATP + Sulfate <=> Diphosphate + Adenylyl sulfate (R00529, EC 2.7.7.4). Catalysed by bifunctional enzyme CysN/CysC: XAC29_16965; sulfate adenylyltransferase subunit 2: XAC29_16970.
(2) Adenylyl sulfate => 3'-Phosphoadenylyl sulfate. ATP + Adenylyl sulfate <=> ADP + 3'-Phosphoadenylyl sulfate (R00509, EC 2.7.1.25). Catalysed by bifunctional enzyme CysN/CysC: XAC29_16965.
(3) 3'-Phosphoadenylyl sulfate => Sulfite. Thioredoxin + 3'-Phosphoadenylyl sulfate <=> Thioredoxin disulfide + Sulfite + Adenosine 3',5'-bisphosphate (R02021, EC 1.8.4.8). Catalysed by phosphoadenosine phosphosulfate reductase: XAC29_16985.
(4) Sulfite => Hydrogen sulfide. Hydrogen sulfide + 3 NADP+ + 3 H2O <=> Sulfite + 3 NADPH + 3 H+ (R00858, EC 1.8.1.2). Catalysed by sulfite reductase (NADPH) flavoprotein alpha-component: XAC29_14990, XAC29_16975, XAC29_20340; sulfite reductase (NADPH) hemoprotein beta-component: XAC29_16980.

## Further reactions
* Hydrogen sulfide => L-Cysteine. O-Acetyl-L-serine + Hydrogen sulfide <=> L-Cysteine + Acetate (R00897, EC 2.5.1.47). Catalysed by cysteine synthase: XAC29_17025, XAC29_18475.

## Modules complete in this genome
* Assimilatory sulfate reduction, sulfate => H2S (M00176)
